Drug metabolism in Homo sapiens (part 4 of 4)
Subsystem of blankName (saracardoso/Metabolic_Models), a genome-scale metabolic model of Homo sapiens. It holds 572 reactions and 55 genes.

reaction | equation | compartment | EC | gene rule | PMID
formation of AM1AL-cyclosporine in hepatocytes | NADP+ + AM1 (cyclosporine) => H+ + NADPH + AM1AL (cyclosporine) | cytosol | - | - | 8361996, 2568911, 10503812 Closed in the default model.
efflux of AM1AL-cyclosporine into bile | ATP [cytosol] + H2O [cytosol] + AM1AL (cyclosporine) [cytosol] => ADP [cytosol] + H+ [cytosol] + Pi [cytosol] + AM1AL (cyclosporine) [extracellular] | several | - | - | 1788988, 8361996, 8595701, 3276417 Closed in the default model.
efflux of AM1AL (cyclosporine) into portal blood | AM1AL (cyclosporine) [cytosol] => AM1AL (cyclosporine) [extracellular] | several | - | - | 8849485, 1389941, 8361996, 8595701 Closed in the default model.
AM1ALCSitr | AM1AL (cyclosporine) [cytosol] => AM1AL (cyclosporine) [endoplasmic reticulum] | several | - | - | - Closed in the default model.
demethylation of AM1c9 to AM1c4N9 in hepatocytes (alternative mechanism) | H+ + SAH + AM1c9 (cyclosporine) => SAM + AM1c4N9 (cyclosporine) | cytosol | - | - | 8595701, 8361996 Closed in the default model.
efflux of AM1c4N9-cyclosporine into bile | ATP [cytosol] + H2O [cytosol] + AM1c4N9 (cyclosporine) [cytosol] => ADP [cytosol] + H+ [cytosol] + Pi [cytosol] + AM1c4N9 (cyclosporine) [extracellular] | several | - | - | 1788988, 8361996, 8595701, 3276417 Closed in the default model.
oxidation of AM1c to AM1c9 in hepatocytes (alternative mechanism) | H+ + NADPH + O2 + AM1c (cyclosporine) => H2O + NADP+ + AM1c9 (cyclosporine) | endoplasmic reticulum | - | - | 8595701, 8361996 Closed in the default model.
AM1C9CSitr | AM1c9 (cyclosporine) [endoplasmic reticulum] => AM1c9 (cyclosporine) [cytosol] | several | - | - | - Closed in the default model.
efflux of AM1c9-cyclosporine into bile | ATP [cytosol] + H2O [cytosol] + AM1c9 (cyclosporine) [cytosol] => ADP [cytosol] + H+ [cytosol] + Pi [cytosol] + AM1c9 (cyclosporine) [extracellular] | several | - | - | 8361996, 8595701, 3276417, 1788988 Closed in the default model.
efflux of AM1c9-cyclosporine into hepatic vein | AM1c9 (cyclosporine) [cytosol] => AM1c9 (cyclosporine) [extracellular] | several | - | - | 8361996, 8595701, 3276417, 1788988 Closed in the default model.
oxidation of cyclosporine to AM1c in hepatocytes | H+ + NADPH + O2 + cyclosporine => H2O + NADP+ + AM1c (cyclosporine) | endoplasmic reticulum | - | - | 8361996, 2568911, 10503812 Closed in the default model.
glucuronidation of AM1c in hepatocytes | UDP-glucuronate + AM1c (cyclosporine) => H+ + UDP + AM1c-glucuronide (cyclosporine) | endoplasmic reticulum | - | - | 8361996 Closed in the default model.
AM1CCSitr | AM1c (cyclosporine) [endoplasmic reticulum] => AM1c (cyclosporine) [cytosol] | several | - | - | - Closed in the default model.
efflux of AM1c-cyclosporine into bile | ATP [cytosol] + H2O [cytosol] + AM1c (cyclosporine) [cytosol] => ADP [cytosol] + H+ [cytosol] + Pi [cytosol] + AM1c (cyclosporine) [extracellular] | several | - | - | 8361996, 8595701, 3276417, 1788988 Closed in the default model.
efflux of AM1c-cyclosporine into hepatic vein | AM1c (cyclosporine) [cytosol] => AM1c (cyclosporine) [extracellular] | several | - | - | 8361996, 8595701, 3276417, 1788988 Closed in the default model.
oxidation of cyclosporine to AM1 in hepatocytes | H+ + NADPH + O2 + cyclosporine => H2O + NADP+ + AM1 (cyclosporine) | endoplasmic reticulum | 1.14.13.-, 1.14.14.1 | CYP3A5 or CYP3A4 | 8361996, 2568911, 10503812
AM1CSAitr | AM1 (cyclosporine) [endoplasmic reticulum] => AM1 (cyclosporine) [cytosol] | several | - | - | - Closed in the default model.
efflux of AM1 (cyclosporine) into portal blood | AM1 (cyclosporine) [cytosol] => AM1 (cyclosporine) [extracellular] | several | - | - | 8849485, 1389941, 8361996, 8595701 Closed in the default model.
efflux of AM1-cyclosporine into bile | ATP [cytosol] + H2O [cytosol] + AM1 (cyclosporine) [cytosol] => ADP [cytosol] + H+ [cytosol] + Pi [cytosol] + AM1 (cyclosporine) [extracellular] | several | - | - | 8361996, 8595701, 3276417, 1788988 Closed in the default model.
demethylation of AM9 to AM4N9 in hepatocytes | H+ + SAH + AM9 (cyclosporine) => SAM + AM4N9 (cyclosporine) | cytosol | - | - | 8361996, 2568911, 10503812 Closed in the default model.
efflux of AM4N9-cyclosporine into hepatic vein | AM4N9 (cyclosporine) [cytosol] => AM4N9 (cyclosporine) [extracellular] | several | - | - | 8361996, 8595701, 3276417, 1788988 Closed in the default model.
efflux of AM4N9-cyclosporine into bile | ATP [cytosol] + H2O [cytosol] + AM4N9 (cyclosporine) [cytosol] => ADP [cytosol] + H+ [cytosol] + Pi [cytosol] + AM4N9 (cyclosporine) [extracellular] | several | - | - | 8361996, 8595701, 3276417, 1788988 Closed in the default model.
oxidation of AM4N to AM4N9 in hepatocytes | H+ + NADPH + O2 + AM4N (cyclosporine) => H2O + NADP+ + AM4N9 (cyclosporine) | endoplasmic reticulum | - | - | 8361996, 2568911, 10503812 Closed in the default model.
AM4N9CSitr | AM4N9 (cyclosporine) [endoplasmic reticulum] => AM4N9 (cyclosporine) [cytosol] | several | - | - | - Closed in the default model.
demethylation of cyclosporine to AM4N in hepatocytes | H+ + SAH + cyclosporine => SAM + AM4N (cyclosporine) | cytosol | - | - | 8361996, 2568911, 10503812 Closed in the default model.
efflux of AM4N-cyclosporine into bile | ATP [cytosol] + H2O [cytosol] + AM4N (cyclosporine) [cytosol] => ADP [cytosol] + H+ [cytosol] + Pi [cytosol] + AM4N (cyclosporine) [extracellular] | several | - | - | 8361996, 8595701, 3276417, 1788988 Closed in the default model.
efflux of AM4N (cyclosporine) into portal blood | AM4N (cyclosporine) [cytosol] => AM4N (cyclosporine) [extracellular] | several | - | - | 8849485, 1389941, 8361996, 8595701 Closed in the default model.
AM4NCSitr | AM4N (cyclosporine) [cytosol] => AM4N (cyclosporine) [endoplasmic reticulum] | several | - | - | - Closed in the default model.
oxidation of cyclosporine to AM9 in hepatocytes | H+ + NADPH + O2 + cyclosporine => H2O + NADP+ + AM9 (cyclosporine) | endoplasmic reticulum | 1.14.13.-, 1.14.14.1 | CYP3A5 or CYP3A4 | 8361996, 2568911, 10503812
AM9CSAitr | AM9 (cyclosporine) [endoplasmic reticulum] <=> AM9 (cyclosporine) [cytosol] | several | - | - | -
efflux of AM9-cyclosporine into bile | ATP [cytosol] + H2O [cytosol] + AM9 (cyclosporine) [cytosol] => ADP [cytosol] + H+ [cytosol] + Pi [cytosol] + AM9 (cyclosporine) [extracellular] | several | - | - | 8361996, 8595701, 3276417, 1788988 Closed in the default model.
efflux of AM9 (cyclosporine) into portal blood | AM9 (cyclosporine) [cytosol] <=> AM9 (cyclosporine) [extracellular] | several | - | - | 8849485, 1389941, 8361996, 8595701
excretion of carboxy-gliclazide into bile | ATP [cytosol] + H2O [cytosol] + carboxy-gliclazide [cytosol] => ADP [cytosol] + H+ [cytosol] + Pi [cytosol] + carboxy-gliclazide [extracellular] | several | - | - | 1794262 Closed in the default model.
oxidation of methyl-hydroxy-gliclazide to carboxy-gliclazide in hepatocytes | O2 + Methyl-hydroxy-gliclazide => H+ + H2O + carboxy-gliclazide | endoplasmic reticulum | - | - | 18204476, 1794262, 17517049, 8825191, 3984386 Closed in the default model.
CRGLZitr | carboxy-gliclazide [endoplasmic reticulum] => carboxy-gliclazide [cytosol] | several | - | - | - Closed in the default model.
excretion of carboxy-gliclazide into hepatic vein | carboxy-gliclazide [cytosol] => carboxy-gliclazide [extracellular] | several | - | - | 8825191 Closed in the default model.
hydroxylation of cerivastatin-M1 to M24 in hepatocytes | H+ + NADPH + O2 + cerivastatin-M1 => H2O + NADP+ + cerivastatin-M24 | endoplasmic reticulum | 1.14.14.1, 1.14.13.- | CYP2C8 or CYP3A4 | 10976657, 12433802, 9172950, 10976657, 20739906, 9804052, 11129127 Closed in the default model.
CRVSM24itr | cerivastatin-M24 [endoplasmic reticulum] => cerivastatin-M24 [cytosol] | several | - | - | - Closed in the default model.
efflux of cerivastatin-M24 into bile | ATP [cytosol] + H2O [cytosol] + cerivastatin-M24 [cytosol] => ADP [cytosol] + H+ [cytosol] + Pi [cytosol] + cerivastatin-M24 [extracellular] | several | - | ABCG2 | -
exit of cerivastatin-M24 into hepatic vein | cerivastatin-M24 [cytosol] <=> cerivastatin-M24 [extracellular] | several | - | - | 10976657
exit of cerivastatin-M1 into hepatic vein | cerivastatin-M1 [cytosol] <=> cerivastatin-M1 [extracellular] | several | - | - | 10976657
demethylation of cerivastatin-M23 to M24 in hepatocytes | 2 H+ + NADPH + O2 + SAH + cerivastatin-M23 => H2O2 + NADP+ + SAM + cerivastatin-M24 | endoplasmic reticulum | 1.14.14.1, 1.14.13.- | CYP2C8 or CYP3A4 | 10976657, 12433802, 9172950, 10976657, 20739906, 9804052, 11129127 Closed in the default model.
cerivastatin uptake by hepatocytes by active transport | ATP [cytosol] + H2O [cytosol] + cerivastatin [extracellular] => ADP [cytosol] + H+ [cytosol] + Pi [cytosol] + cerivastatin [cytosol] | several | - | - | 10976657 Closed in the default model.
efflux of cerivastatin by P-gp or BCRP from the enterocytes into lumen | ATP [cytosol] + H2O [cytosol] + cerivastatin [cytosol] => ADP [cytosol] + H+ [cytosol] + Pi [cytosol] + cerivastatin [extracellular] | several | 3.6.3.44 | ABCB1 or ABCG2 | 20103563
cerivastatin uptake by enterocytes | cerivastatin [extracellular] <=> cerivastatin [cytosol] | several | - | - | 10976657
CRVSitr | cerivastatin [cytosol] => cerivastatin [endoplasmic reticulum] | several | - | - | - Closed in the default model.
demethylation of cerivastatin to M1 in hepatocytes | 2 H+ + NADPH + O2 + SAH + cerivastatin => H2O2 + NADP+ + SAM + cerivastatin-M1 | endoplasmic reticulum | 1.14.14.1, 1.14.13.- | CYP2C8 or CYP3A4 | 12433802, 9172950, 10976657, 20739906, 9804052, 11129127 Closed in the default model.
glucuronidation of cerivastatin-M1 | UDP-glucuronate + cerivastatin-M1 => H+ + UDP + cerivastatin-M1-glucuronide | endoplasmic reticulum | 2.4.1.17 | UGT1A1 or UGT1A3 | 9172950, 11950779, 15801541 Closed in the default model.
beta-glucuronidase of cerivastatin-M1-glucuronide to M1 form | H2O + cerivastatin-M1-glucuronide => glucuronate + cerivastatin-M1 | endoplasmic reticulum | 3.2.1.31 | GUSB | 9172950, 11950779, 15801541 Closed in the default model.
spontaneous conversion of glucuronide to cerivastatin-M22 in hepatocytes | SAM + cerivastatin-M1-glucuronide => glucuronate + H+ + SAH + cerivastatin-M22 | endoplasmic reticulum | - | - | 9172950, 11950779, 15801541 Closed in the default model.
CRVSM22itr | cerivastatin-M22 [endoplasmic reticulum] => cerivastatin-M22 [cytosol] | several | - | - | - Closed in the default model.
de-lactonization of cerivastatin-M22 to cerivastatin-M1 in hepatocytes | H+ + H2O + SAH + cerivastatin-M22 => SAM + cerivastatin-M1 | cytosol | - | - | 9172950, 11950779, 15801541 Closed in the default model.
efflux of cerivastatin-M1 into bile | ATP [cytosol] + H2O [cytosol] + cerivastatin-M1 [cytosol] => ADP [cytosol] + H+ [cytosol] + Pi [cytosol] + cerivastatin-M1 [extracellular] | several | - | ABCG2 | -
hydroxylation of cerivastatin to M23 in hepatocytes | H+ + NADPH + O2 + cerivastatin => H2O + NADP+ + cerivastatin-M23 | endoplasmic reticulum | 1.14.14.1 | CYP2C8 | 12433802, 9172950, 10976657, 20739906, 9804052, 11129127 Closed in the default model.
glucuronidation of cerivastatin-M23 | UDP-glucuronate + cerivastatin-M23 => H+ + UDP + cerivastatin-M23-glucuronide | endoplasmic reticulum | 2.4.1.17 | UGT1A1 or UGT1A3 | 9172950, 11950779, 15801541 Closed in the default model.
beta-glucuronidase of cerivastatin-M23-glucuronide to M23 form | H2O + cerivastatin-M23-glucuronide => glucuronate + cerivastatin-M23 | endoplasmic reticulum | 3.2.1.31 | GUSB | 9172950, 11950779, 15801541 Closed in the default model.
spontaneous conversion of glucuronide to cerivastatin-M31 in hepatocytes | SAM + cerivastatin-M23-glucuronide => glucuronate + H+ + SAH + cerivastatin-M31 | endoplasmic reticulum | - | - | 9172950, 11950779, 15801541 Closed in the default model.
cerivastatin uptake by hepatocytes | HCO3- [cytosol] + cerivastatin [extracellular] => HCO3- [extracellular] + cerivastatin [cytosol] | several | - | SLCO1B1 | - Closed in the default model.
uptake of cyclosporine by the enterocytes | cyclosporine [extracellular] <=> cyclosporine [cytosol] | several | - | - | 1540489
efflux of cyclosporine by P-gp from the enterocytes into lumen | ATP [cytosol] + H2O [cytosol] + cyclosporine [cytosol] => ADP [cytosol] + H+ [cytosol] + Pi [cytosol] + cyclosporine [extracellular] | several | 3.6.3.44 | ABCB1 | 20103563 Closed in the default model.
CSAitr | cyclosporine [cytosol] <=> cyclosporine [endoplasmic reticulum] | several | - | - | -
excretion of dehydro-gliclazide into bile | ATP [cytosol] + H2O [cytosol] + dehydro-gliclazide [cytosol] => ADP [cytosol] + H+ [cytosol] + Pi [cytosol] + dehydro-gliclazide [extracellular] | several | - | - | 1794262 Closed in the default model.
dehydrogenation of gliclazide to dehydro-gliclazide in hepatocytes | NADP+ + Gliclazide => H+ + NADPH + dehydro-gliclazide | cytosol | - | - | 8825191 Closed in the default model.
excretion of dehydro-gliclazide into hepatic vein | dehydro-gliclazide [cytosol] => dehydro-gliclazide [extracellular] | several | - | - | 8825191 Closed in the default model.
formation of epoxy derivative of tacrolimus in hepatocytes | 3 H+ + O2 + 3 SAH + Tacrolimus => 3 SAM + 31-O-Desmethyl,19-Hydroxy,37, 39-Epoxy-tacrolimus | endoplasmic reticulum | - | - | 12190331, 7536652, 17965516, 16501005 Closed in the default model.
excretion of gliclazide into bile | ATP [cytosol] + H2O [cytosol] + Gliclazide [cytosol] => ADP [cytosol] + H+ [cytosol] + Pi [cytosol] + Gliclazide [extracellular] | several | - | - | 1794262 Closed in the default model.
uptake of gliclazide into enterocytes | Gliclazide [extracellular] => Gliclazide [cytosol] | several | - | - | 18844675, 1794262 Closed in the default model.
GLZitr | Gliclazide [cytosol] => Gliclazide [endoplasmic reticulum] | several | - | - | - Closed in the default model.
oxidation of gliclazide to methyl-hydroxy-gliclazide in hepatocytes | H+ + NADPH + O2 + Gliclazide => H2O + NADP+ + Methyl-hydroxy-gliclazide | endoplasmic reticulum | 1.14.13.-, 1.14.14.1 | CYP2C18 or CYP2C9 or CYP2C19 | 18204476, 1794262, 17517049, 8825191, 3984386 Closed in the default model.
MHGLZitr | Methyl-hydroxy-gliclazide [endoplasmic reticulum] => Methyl-hydroxy-gliclazide [cytosol] | several | - | - | - Closed in the default model.
excretion of Methyl-hydroxy-gliclazide into bile | ATP [cytosol] + H2O [cytosol] + Methyl-hydroxy-gliclazide [cytosol] => ADP [cytosol] + H+ [cytosol] + Pi [cytosol] + Methyl-hydroxy-gliclazide [extracellular] | several | - | - | 1794262 Closed in the default model.
excretion of Methyl-hydroxy-gliclazide into hepatic vein | Methyl-hydroxy-gliclazide [cytosol] => Methyl-hydroxy-gliclazide [extracellular] | several | - | - | 8825191 Closed in the default model.
oxidation of losartan to active metabolite EXP3174 (M6) in hepatocytes | O2 + Losartan => H+ + H2O + Losartan-E3174/ losartan-M6 | endoplasmic reticulum | 1.14.13.- | CYP2C9 or CYP3A4 | 16029066, 7736913, 1352222, 8529329, 7736926, 11408373 Closed in the default model.
glucuronidation of losartan-M6 to losartan-M4 in hepatocytes | UDP-glucuronate + Losartan-E3174/ losartan-M6 => UDP + Losartan-M4 (glucuronide derivative) | endoplasmic reticulum | - | - | 16029066, 1352222, 18378273 Closed in the default model.
LST4EXPitr | Losartan-E3174/ losartan-M6 [endoplasmic reticulum] => Losartan-E3174/ losartan-M6 [cytosol] | several | - | - | - Closed in the default model.
uptake of Losartan-E3174 into hepatocytes | chloride [cytosol] + Losartan-E3174/ losartan-M6 [extracellular] => chloride [extracellular] + Losartan-E3174/ losartan-M6 [cytosol] | several | - | - | 12024214 Closed in the default model.
efflux of Torasemide-M1 into hepatic vein | chloride [extracellular] + Torasemide-M1 [cytosol] => chloride [cytosol] + Torasemide-M1 [extracellular] | several | - | - | 9474471 Closed in the default model.
uptake of Losartan-N2-glucuronide / Losartan-M7 into hepatocytes | chloride [cytosol] + Losartan-N2-glucuronide / Losartan-M7 [extracellular] => chloride [extracellular] + Losartan-N2-glucuronide / Losartan-M7 [cytosol] | several | - | - | 12024214 Closed in the default model.
efflux of Torasemide-M3 into hepatic vein | chloride [extracellular] + Torasemide-M3 [cytosol] => chloride [cytosol] + Torasemide-M3 [extracellular] | several | - | - | 9474471 Closed in the default model.
uptake of losartan via antiport into enterocytes | chloride [cytosol] + Losartan [extracellular] => chloride [extracellular] + Losartan [cytosol] | several | - | - | 12024214 Closed in the default model.
efflux of Torasemide-M5 into hepatic vein | chloride [extracellular] + Torasemide-M5 [cytosol] => chloride [cytosol] + Torasemide-M5 [extracellular] | several | - | - | 9474471 Closed in the default model.
efflux of Torasemide into hepatic vein | chloride [extracellular] + Torasemide [cytosol] => chloride [cytosol] + Torasemide [extracellular] | several | - | - | 9474471 Closed in the default model.
uptake of torasemide into enterocytes via antiport | HCO3- [cytosol] + Torasemide [extracellular] => HCO3- [extracellular] + Torasemide [cytosol] | several | - | - | - Closed in the default model.
TMDitr | Torasemide [cytosol] => Torasemide [endoplasmic reticulum] | several | - | - | - Closed in the default model.
tolyl methylhydroxylation of torasemide in hepatocytes | H+ + NADPH + O2 + Torasemide => H2O + NADP+ + Torasemide-M1 | endoplasmic reticulum | 1.14.13.- | CYP2C9 | 7891318, 9474471, 15592327, 16969365, 19442083 Closed in the default model.
oxidation of torasemide-M1 to M5 in hepatocytes | O2 + Torasemide-M1 => H+ + H2O + Torasemide-M5 | endoplasmic reticulum | 1.14.13.- | CYP2C9 | 7891318, 9474471, 15592327, 16969365, 19442083 Closed in the default model.
TMDM1itr | Torasemide-M1 [endoplasmic reticulum] => Torasemide-M1 [cytosol] | several | - | - | - Closed in the default model.
hydroxylation of torasemide to torasemide-M3 in hepatocytes | H+ + NADPH + O2 + Torasemide => H2O + NADP+ + Torasemide-M3 | endoplasmic reticulum | - | - | 7891318, 9474471, 15592327, 16969365, 19442083 Closed in the default model.
uptake of torasemide into hepatocytes via OAT1 | AKG [cytosol] + Na+ [extracellular] + Torasemide [extracellular] => AKG [extracellular] + Na+ [cytosol] + Torasemide [cytosol] | several | - | SLC22A6 | 15039295, 16934049, 15592327, 10919840 Closed in the default model.
uptake of torasemide into enterocytes via diffusion | Torasemide [extracellular] => Torasemide [cytosol] | several | - | - | - Closed in the default model.
efflux of losartan by P-gp from the enterocytes into lumen | ATP [cytosol] + H2O [cytosol] + Losartan [cytosol] => ADP [cytosol] + H+ [cytosol] + Pi [cytosol] + Losartan [extracellular] | several | 3.6.3.44 | ABCB1 | 20103563 Closed in the default model.
uptake of losartan via diffusion into enterocytes | Losartan [extracellular] => Losartan [cytosol] | several | - | - | 10725273, 18824524 Closed in the default model.
LSTNitr | Losartan [cytosol] => Losartan [endoplasmic reticulum] | several | - | - | - Closed in the default model.
formation of losartan-N1-glucuronide in hepatocytes | UDP-glucuronate + Losartan => UDP + Losartan-N1-glucuronide | endoplasmic reticulum | 2.4.1.17 | UGT1A10 | 18378273 Closed in the default model.
oxidation of losartan to Losartan-M1 in hepatocytes | H+ + NADPH + O2 + Losartan => H2O + NADP+ + Losartan-M1 | endoplasmic reticulum | 1.14.13.- | CYP2C9 or CYP3A4 | 16029066, 1352222, 18378273 Closed in the default model.
oxidation of losartan to Losartan-M2 in hepatocytes | H+ + NADPH + O2 + Losartan => H2O + NADP+ + Losartan-M2 | endoplasmic reticulum | 1.14.13.- | CYP2C9 or CYP3A4 | 16029066, 1352222, 18378273 Closed in the default model.
oxidation of losartan to Losartan-M5 in hepatocytes | H+ + NADPH + O2 + Losartan => H2O + NADP+ + Losartan-M5 | endoplasmic reticulum | 1.14.13.- | CYP2C9 or CYP3A4 | 16029066, 1352222, 18378273 Closed in the default model.
glucuronidation of losartan to losartan-M7/Losartan-N2-glucuronide in hepatocytes | UDP-glucuronate + Losartan => UDP + Losartan-N2-glucuronide / Losartan-M7 | endoplasmic reticulum | 2.4.1.17 | UGT2B7 or UGT2B17 or UGT1A9 or UGT1A1 or UGT1A8 or UGT1A10 or UGT1A3 or UGT1A7 or UGT1A4 | 16029066, 1352222, 18378273 Closed in the default model.
LSTNM7itr | Losartan-N2-glucuronide / Losartan-M7 [endoplasmic reticulum] => Losartan-N2-glucuronide / Losartan-M7 [cytosol] | several | - | - | - Closed in the default model.
reconversion of open acid form to lactone form of lovastatin | ATP + lovastatin-hydroxyacid form => AMP + PPi + lovastatin lactone form | cytosol | - | - | 11560866, 7905377, 11950779 Closed in the default model.
conversion of pro-durg lovastatin to active hydroxyacid form in hepatocytes | H2O + lovastatin lactone form => H+ + lovastatin-hydroxyacid form | cytosol | 3.1.1.2 | PON3 | 9929499, 15772423, 1929403 Closed in the default model.
efflux of lovastatin acid by P-gp from the enterocytes into lumen | ATP [cytosol] + H2O [cytosol] + lovastatin-hydroxyacid form [cytosol] => ADP [cytosol] + H+ [cytosol] + Pi [cytosol] + lovastatin-hydroxyacid form [extracellular] | several | 3.6.3.44 | ABCB1 | 20103563 Closed in the default model.
LVSTACIDitr | lovastatin-hydroxyacid form [cytosol] => lovastatin-hydroxyacid form [endoplasmic reticulum] | several | - | - | - Closed in the default model.
hydroxylation of lovastatin-hydroxyacid form to 6-beta-hydroxy-lovastatin-acid form | H+ + NADPH + O2 + lovastatin-hydroxyacid form => H2O + NADP+ + 6'-beta-hydroxy-lovastatin-acid form | endoplasmic reticulum | 1.14.13.-, 1.14.14.1 | CYP3A5 or CYP2C8 or CYP3A4 | 15998357 Closed in the default model.
6HLVSTACIDitr | 6'-beta-hydroxy-lovastatin-acid form [endoplasmic reticulum] => 6'-beta-hydroxy-lovastatin-acid form [cytosol] | several | - | - | - Closed in the default model.
hydroxylation of lovastatin-hydroxyacid form to 6-beta-hydroxy-lovastatin-acid form | H+ + NADPH + O2 + lovastatin-hydroxyacid form => 2 H2O + NADP+ + 6'-exomethylene-lovastatin-acid form | endoplasmic reticulum | 1.14.13.-, 1.14.14.1 | CYP3A5 or CYP2C8 or CYP3A4 | 15998357 Closed in the default model.
6MELVACIDitr | 6'-exomethylene-lovastatin-acid form [endoplasmic reticulum] => 6'-exomethylene-lovastatin-acid form [cytosol] | several | - | - | - Closed in the default model.
efflux of lovastatin lactone by P-gp from the enterocytes into lumen | ATP [cytosol] + H2O [cytosol] + lovastatin lactone form [cytosol] => ADP [cytosol] + H+ [cytosol] + Pi [cytosol] + lovastatin lactone form [extracellular] | several | 3.6.3.44 | ABCB1 | 20103563 Closed in the default model.
uptake of lovastatin by enterocytes | lovastatin lactone form [extracellular] => lovastatin lactone form [cytosol] | several | - | - | 16714062 Closed in the default model.
LVSTitr | lovastatin lactone form [cytosol] => lovastatin lactone form [endoplasmic reticulum] | several | - | - | - Closed in the default model.
oxidation of lovastatin to 3-hydroxy-lovastatin in hepatocytes | H+ + NADPH + O2 + lovastatin lactone form => H2O + NADP+ + 3''-hydroxy-lovastatin lactone form | endoplasmic reticulum | 1.14.13.-, 1.14.14.1 | CYP3A5 or CYP2C8 or CYP3A4 | 1929403, 15998357, 11029845 Closed in the default model.
3HLVSTitr | 3''-hydroxy-lovastatin lactone form [endoplasmic reticulum] => 3''-hydroxy-lovastatin lactone form [cytosol] | several | - | - | - Closed in the default model.
oxidation of lovastatin to 6-beta-hydroxy-lovastatin in hepatocytes | H+ + NADPH + O2 + lovastatin lactone form => H2O + NADP+ + 6'-beta-hydroxy-lovastatin lactone form | endoplasmic reticulum | 1.14.13.-, 1.14.14.1 | CYP3A5 or CYP2C8 or CYP3A4 | 1929403, 15998357, 11029845 Closed in the default model.
6HLVSTitr | 6'-beta-hydroxy-lovastatin lactone form [endoplasmic reticulum] => 6'-beta-hydroxy-lovastatin lactone form [cytosol] | several | - | - | - Closed in the default model.
oxidation of lovastatin to 6-exomethylene-lovastatin in hepatocytes | H+ + NADPH + O2 + lovastatin lactone form => 2 H2O + NADP+ + 6'-exomethylene-lovastatin lactone form | endoplasmic reticulum | 1.14.13.-, 1.14.14.1 | CYP3A5 or CYP2C8 or CYP3A4 | 1929403, 15998357, 11029845 Closed in the default model.
6MELVSTitr | 6'-exomethylene-lovastatin lactone form [endoplasmic reticulum] => 6'-exomethylene-lovastatin lactone form [cytosol] | several | - | - | - Closed in the default model.
efflux of midazolam-glucuronide into hepatic vein | Midazolam-glucuronide [cytosol] => Midazolam-glucuronide [extracellular] | several | - | - | 18256203, 7199324 Closed in the default model.
uptake of midazolam by enterocytes | Midazolam [extracellular] <=> Midazolam [cytosol] | several | - | - | 17498391
efflux of midazolam by P-gp from the enterocytes into lumen | ATP [cytosol] + H2O [cytosol] + Midazolam [cytosol] => ADP [cytosol] + H+ [cytosol] + Pi [cytosol] + Midazolam [extracellular] | several | 3.6.3.44 | ABCB1 | 12751631 Closed in the default model.
MDZitr | Midazolam [cytosol] <=> Midazolam [endoplasmic reticulum] | several | - | - | -
MDZGLChr | UDP-glucuronate + Midazolam => UDP + Midazolam-glucuronide | endoplasmic reticulum | - | - | - Closed in the default model.
MDZGLCitr | Midazolam-glucuronide [endoplasmic reticulum] => Midazolam-glucuronide [cytosol] | several | - | - | - Closed in the default model.
efflux of pitavastatin by BCRP from the enterocytes into lumen | ATP [cytosol] + H2O [cytosol] + pitavastatin [cytosol] => ADP [cytosol] + H+ [cytosol] + Pi [cytosol] + pitavastatin [extracellular] | several | - | ABCG2 | -
efflux of pitavastatin from enterocytes into portal blood | pitavastatin [cytosol] <=> pitavastatin [extracellular] | several | - | - | 17721009, 17657716, 17086094
uptake of pitavastatin by enterocytes | HCO3- [cytosol] + pitavastatin [extracellular] => HCO3- [extracellular] + pitavastatin [cytosol] | several | - | SLCO1A2 or SLCO2B1 | - Closed in the default model.
PTVSTitr | pitavastatin [cytosol] <=> pitavastatin [endoplasmic reticulum] | several | - | - | -
glucuronidation of pitavastatin in hepatocytes | 2 UDP-glucuronate + pitavastatin => 2 UDP + pitavastatin-glucuronide | endoplasmic reticulum | 2.4.1.17 | UGT1A6 or UGT2B7 or UGT1A1 or UGT1A3 or UGT1A4 | 12519692, 15801541, 11950779 Closed in the default model.
spontaneous conversion of glucuronide to lactone form of pitavastatin in hepatocytes | pitavastatin-glucuronide => 2 glucuronate + pitavastatin-lactone | endoplasmic reticulum | - | - | 12519692, 15801541, 11950779 Closed in the default model.
hydrolysis of latone to free acid form of pitavastatin in hepatocytes | 2 H2O + pitavastatin-lactone => 2 H+ + pitavastatin | endoplasmic reticulum | 3.1.1.2 | PON3 | 12519692, 15801541, 11950779 Closed in the default model.
oxidation of pitavastatin to pitavastatin-M13 in hepatocytes | H+ + NADPH + 2 O2 + pitavastatin => H2O2 + NADP+ + pitavastatin-M13 | endoplasmic reticulum | 1.14.13.-, 1.14.14.1 | CYP2C9 or CYP2C8 | 12519692, 10077432 Closed in the default model.
PTVSTM13itr | pitavastatin-M13 [endoplasmic reticulum] => pitavastatin-M13 [cytosol] | several | - | - | - Closed in the default model.
PTVSTM13te | pitavastatin-M13 [cytosol] => pitavastatin-M13 [extracellular] | several | - | - | - Closed in the default model.
oxidation of pitavastatin to pitavastatin-M3 in hepatocytes | O2 + pitavastatin => 2 H2O + pitavastatin-M3 | endoplasmic reticulum | 1.14.13.- | CYP3A4 | 12519692, 10077432
PTVSTLACitr | pitavastatin-lactone [endoplasmic reticulum] => pitavastatin-lactone [cytosol] | several | - | - | - Closed in the default model.
exit of pravastatin-lactone into hepatic vein | pitavastatin-lactone [cytosol] => pitavastatin-lactone [extracellular] | several | - | - | 12519692, 22356292 Closed in the default model.
efflux of simvastatin dihydroxy acid form into bile | ATP [cytosol] + H2O [cytosol] + simvastatin dihydroxy acid form [cytosol] => ADP [cytosol] + H+ [cytosol] + Pi [cytosol] + simvastatin dihydroxy acid form [extracellular] | several | - | ABCB1 | - Closed in the default model.
beta-glucuronidation of simvastatin-acyl-glucuronide to simvastatin dihydroxy acid form | H2O + simvastatin-acyl-glucuronide => glucuronate + H+ + simvastatin dihydroxy acid form | endoplasmic reticulum | 3.2.1.31 | GUSB | 11950779 Closed in the default model.
glucuronidation of the open acid form of simvastatin | UDP-glucuronate + simvastatin dihydroxy acid form => UDP + simvastatin-acyl-glucuronide | endoplasmic reticulum | 2.4.1.17 | UGT1A1 or UGT1A3 | 11950779 Closed in the default model.
spontaneous conversion of glucuronide to lactone form of simvastatin | simvastatin-acyl-glucuronide => glucuronate + simvastatin lactone form | endoplasmic reticulum | - | - | 11950779 Closed in the default model.
efflux of simvastatin dihydroxy acid form into hepatic vein | simvastatin dihydroxy acid form [cytosol] => simvastatin dihydroxy acid form [extracellular] | several | - | - | 1971563 Closed in the default model.
efflux of simvastatin by P-gp from the enterocytes into lumen | ATP [cytosol] + H2O [cytosol] + simvastatin lactone form [cytosol] => ADP [cytosol] + H+ [cytosol] + Pi [cytosol] + simvastatin lactone form [extracellular] | several | 3.6.3.44 | ABCB1 | 15616150 Closed in the default model.
uptake of simvastatin by enterocytes | simvastatin lactone form [extracellular] => simvastatin lactone form [cytosol] | several | - | - | 16714062 Closed in the default model.
conversion of simvastatin pro-drug to active form | H2O + simvastatin lactone form => H+ + simvastatin dihydroxy acid form | cytosol | 3.1.1.2 | PON3 | 1976071, 9321523, 1971563, 11950779 Closed in the default model.
conversion of open acid form to lactone form of simvastatin | ATP + simvastatin dihydroxy acid form => AMP + PPi + simvastatin lactone form | cytosol | - | - | 11950779 Closed in the default model.
SMVitr | simvastatin lactone form [cytosol] => simvastatin lactone form [endoplasmic reticulum] | several | - | - | - Closed in the default model.
SMVACIDitr | simvastatin dihydroxy acid form [cytosol] => simvastatin dihydroxy acid form [endoplasmic reticulum] | several | - | - | - Closed in the default model.
uptake of simvastatin by hepatocytes | HCO3- [cytosol] + simvastatin lactone form [extracellular] => HCO3- [extracellular] + simvastatin lactone form [cytosol] | several | - | SLCO1B1 | 21245207, 19785645, 21942630 Closed in the default model.
uptake of tacrolimus by enterocytes | Tacrolimus [extracellular] <=> Tacrolimus [cytosol] | several | - | - | 12676880
efflux of tacrolimus into intestinal lumen by P-gp | ATP [cytosol] + H2O [cytosol] + Tacrolimus [cytosol] => ADP [cytosol] + H+ [cytosol] + Pi [cytosol] + Tacrolimus [extracellular] | several | - | ABCB1 | - Closed in the default model.
TACRitr | Tacrolimus [cytosol] <=> Tacrolimus [endoplasmic reticulum] | several | - | - | -